modelSCE_Inulinase (edkerk/pcSecYeastSpecies): Transport (part 13 of 40)
Organism: Saccharomyces cerevisiae S288C
9745 reactions and 290 genes.
The model file names no subsystems; reactions are grouped by the subsystem or pathway that their identifiers have in BiGG, VMH, KEGG or MetaCyc, so a group may be only a fragment of its pathway.

3198. r_4301_rvs_complex_formation
   YMR110C_folding [mitochondrion] -> r_4301_rvs_complex [cytoplasm]

3199. r_4302_fwd_complex_formation
   YMR110C_folding [mitochondrion] -> r_4302_fwd_complex [cytoplasm]

3200. r_4302_rvs_complex_formation
   YMR110C_folding [mitochondrion] -> r_4302_rvs_complex [cytoplasm]

3201. r_4303_fwd_complex_formation
   YMR110C_folding [mitochondrion] -> r_4303_fwd_complex [cytoplasm]

3202. r_4303_rvs_complex_formation
   YMR110C_folding [mitochondrion] -> r_4303_rvs_complex [cytoplasm]

3203. r_4304_fwd_complex_formation
   YMR110C_folding [mitochondrion] -> r_4304_fwd_complex [cytoplasm]

3204. r_4304_rvs_complex_formation
   YMR110C_folding [mitochondrion] -> r_4304_rvs_complex [cytoplasm]

3205. r_4305_fwd_complex_formation
   YMR110C_folding [mitochondrion] -> r_4305_fwd_complex [cytoplasm]

3206. r_4305_rvs_complex_formation
   YMR110C_folding [mitochondrion] -> r_4305_rvs_complex [cytoplasm]

3207. r_4306_fwd_complex_formation
   YMR110C_folding [mitochondrion] -> r_4306_fwd_complex [cytoplasm]

3208. r_4306_rvs_complex_formation
   YMR110C_folding [mitochondrion] -> r_4306_rvs_complex [cytoplasm]

3209. r_4307_fwd_complex_formation
   YMR110C_folding [mitochondrion] -> r_4307_fwd_complex [cytoplasm]

3210. r_4307_rvs_complex_formation
   YMR110C_folding [mitochondrion] -> r_4307_rvs_complex [cytoplasm]

3211. r_4323_fwd_complex_formation
   YOR196C_folding [mitochondrion] -> r_4323_fwd_complex [cytoplasm]

3212. r_4323_rvs_complex_formation
   YOR196C_folding [mitochondrion] -> r_4323_rvs_complex [cytoplasm]

3213. r_4324_fwd_complex_formation
   YOR196C_folding [mitochondrion] -> r_4324_fwd_complex [cytoplasm]

3214. r_4324_rvs_complex_formation
   YOR196C_folding [mitochondrion] -> r_4324_rvs_complex [cytoplasm]

3215. r_4325_1_complex_formation
   24 YOR226C_folding [mitochondrion] -> r_4325_1_complex [cytoplasm]

3216. r_4325_2_complex_formation
   24 YPL135W_folding [mitochondrion] -> r_4325_2_complex [cytoplasm]

3217. r_4326_2_fwd_complex_formation
   YOR285W_folding [mitochondrion] -> r_4326_2_fwd_complex [cytoplasm]

3218. r_4326_2_rvs_complex_formation
   YOR285W_folding [mitochondrion] -> r_4326_2_rvs_complex [cytoplasm]

3219. r_4326_3_fwd_complex_formation
   YOR286W_folding [mitochondrion] -> r_4326_3_fwd_complex [cytoplasm]

3220. r_4326_3_rvs_complex_formation
   YOR286W_folding [mitochondrion] -> r_4326_3_rvs_complex [cytoplasm]

3221. r_4327_1_fwd_complex_formation
   YOR334W_folding [mitochondrion] -> r_4327_1_fwd_complex [cytoplasm]

3222. r_4327_1_rvs_complex_formation
   YOR334W_folding [mitochondrion] -> r_4327_1_rvs_complex [cytoplasm]

3223. r_4334_complex_formation
   YDR270W_folding [Golgi] -> r_4334_complex [cytoplasm]

3224. r_4337_fwd_complex_formation
   2 YMR301C_folding [mitochondrion] -> r_4337_fwd_complex [cytoplasm]

3225. r_4337_rvs_complex_formation
   2 YMR301C_folding [mitochondrion] -> r_4337_rvs_complex [cytoplasm]

3226. r_4339_fwd_complex_formation
   YEL004W_folding [endoplasmic reticulum] -> r_4339_fwd_complex [cytoplasm]

3227. r_4339_rvs_complex_formation
   YEL004W_folding [endoplasmic reticulum] -> r_4339_rvs_complex [cytoplasm]

3228. r_4484_3_fwd_complex_formation
   YML082W_folding [nucleus] -> r_4484_3_fwd_complex [cytoplasm]

3229. r_4484_3_rvs_complex_formation
   YML082W_folding [nucleus] -> r_4484_3_rvs_complex [cytoplasm]

3230. r_4669_1_complex_formation
   YMR101C_folding [lipid particle] -> r_4669_1_complex [cytoplasm]

3231. r_4698_complex_formation
   2 YCL043C_folding [endoplasmic reticulum] -> r_4698_complex [cytoplasm]

3232. r_4712_complex_formation
   YMR313C_folding [lipid particle] -> r_4712_complex [cytoplasm]

3233. Importing Q0045 into m
   Q0045_peptide [cytoplasm] -> Q0045_peptide [mitochondrion]

3234. export Q0045 subunit from m
   Q0045_subunit [mitochondrion] -> Q0045_subunit [cytoplasm]

3235. Importing Q0080 into m
   Q0080_peptide [cytoplasm] -> Q0080_peptide [mitochondrion]

3236. export Q0080 subunit from m
   Q0080_subunit [mitochondrion] -> Q0080_subunit [cytoplasm]

3237. Importing Q0085 into m
   Q0085_peptide [cytoplasm] -> Q0085_peptide [mitochondrion]

3238. export Q0085 subunit from m
   Q0085_subunit [mitochondrion] -> Q0085_subunit [cytoplasm]

3239. Importing Q0105 into m
   Q0105_peptide [cytoplasm] -> Q0105_peptide [mitochondrion]

3240. export Q0105 subunit from m
   Q0105_subunit [mitochondrion] -> Q0105_subunit [cytoplasm]

3241. Importing Q0130 into m
   Q0130_peptide [cytoplasm] -> Q0130_peptide [mitochondrion]

3242. export Q0130 subunit from m
   Q0130_subunit [mitochondrion] -> Q0130_subunit [cytoplasm]

3243. Importing Q0250 into m
   Q0250_peptide [cytoplasm] -> Q0250_peptide [mitochondrion]

3244. export Q0250 subunit from m
   Q0250_subunit [mitochondrion] -> Q0250_subunit [cytoplasm]

3245. Importing Q0275 into m
   Q0275_peptide [cytoplasm] -> Q0275_peptide [mitochondrion]

3246. export Q0275 subunit from m
   Q0275_subunit [mitochondrion] -> Q0275_subunit [cytoplasm]

3247. YAL022C_Post_translation_PSTA_sec_BIP_NEFS_complex
   13 H2O [cytoplasm] + 13 ATP [cytoplasm] + YAL022C_translocate_3 [cytoplasm] -> 13 H+ [cytoplasm] + 13 phosphate [cytoplasm] + 13 ADP [cytoplasm] + YAL022C [endoplasmic reticulum]

3248. YAL022C_Survaliancecplx formation of misfoled protein_Yos9p_Hrd1p_Hrd3p
   8 Ubiquitin_for_Transfer [cytoplasm] + YAL022C_misf_G5 [endoplasmic reticulum] -> 8 Ubiquitin [cytoplasm] + YAL022C_misf_G6 [cytoplasm]

3249. YAL022C_COPII_common_ERGLA_Sec12p_Sar1p_Sec23p_Sec24p_Erv29p COPII formation
   YAL022C_COP_coated [endoplasmic reticulum] -> YAL022C_COP_coated [cytoplasm]

3250. YAL022C_COPII_common_ERGLA_Ypt1p_Uso1p_bug1p_Bet3p_Bet5p_Trs20p_Trs23p_Trs31p_Trs33p COPII fusion
   H2O [cytoplasm] + GTP [cytoplasm] + YAL022C_COP_coated [cytoplasm] -> H+ [cytoplasm] + phosphate [cytoplasm] + GDP [cytoplasm] + YAL022C [Golgi]

3251. YAL022C mature CPYI Gga1p Gga2p Arf1p Apl4p Apl2p Apm1p Aps1p Chc1p Clc1p Pep12p Vps45p Vps5p Swa2p
   4 H2O [cytoplasm] + 4 GTP [cytoplasm] + YAL022C_mature [Golgi] -> 4 H+ [cytoplasm] + 4 phosphate [cytoplasm] + 4 GDP [cytoplasm] + YAL022C_mature_CPY_G1 [vacuole]

3252. YAL022C mature CPYII Vps4p Vps27p Apl6p Aps3p Apm3p Apl5p Vam3p
   H2O [cytoplasm] + ATP [cytoplasm] + YAL022C_mature_CPY_G1 [vacuole] -> H+ [cytoplasm] + phosphate [cytoplasm] + ADP [cytoplasm] + YAL022C_folding [vacuole]

3253. r_1109_complex_formation
   YAL022C_folding [vacuole] -> r_1109_complex [cytoplasm]

3254. r_1132_complex_formation
   YAL022C_folding [vacuole] -> r_1132_complex [cytoplasm]

3255. YAL023C_Post_translation_PSTA_sec_BIP_NEFS_complex
   19 H2O [cytoplasm] + 19 ATP [cytoplasm] + YAL023C_translocate_3 [cytoplasm] -> 19 H+ [cytoplasm] + 19 phosphate [cytoplasm] + 19 ADP [cytoplasm] + YAL023C [endoplasmic reticulum]

3256. YAL023C M9 ERADM sec Sbh1p Sss1p Ssh1p Cdc48p Ubx2p Ufd1p Npl4p complex
   8 Ubiquitin_for_Transfer [cytoplasm] + YAL023C_M9_misf_G5 [endoplasmic reticulum] -> 8 Ubiquitin [cytoplasm] + YAL023C_M9_misf_G6 [cytoplasm]

3257. YAL023C M9 ERAD sec Dsk2p Rad23p Png1p Uba1p complex
   YAL023C_M9_misf_G6 [cytoplasm] -> 6 N-acetyl-alpha-D-glucosamine 1-phosphate [cytoplasm] + 21 D-mannose [endoplasmic reticulum] + YAL023C_misfolding [cytoplasm]

3258. YAL023C_M8_COPII_common_ERGLA_Sec12p_Sar1p_Sec23p_Sec24p_Erv29p COPII formation
   YAL023C_M8_COP_coated [endoplasmic reticulum] -> YAL023C_M8_COP_coated [cytoplasm]

3259. YAL023C_M8_COPII_common_ERGLA_Ypt1p_Uso1p_bug1p_Bet3p_Bet5p_Trs20p_Trs23p_Trs31p_Trs33p COPII fusion
   H2O [cytoplasm] + GTP [cytoplasm] + YAL023C_M8_COP_coated [cytoplasm] -> H+ [cytoplasm] + phosphate [cytoplasm] + GDP [cytoplasm] + YAL023C_M8 [Golgi]

3260. YAL023C M8 GNG G4 mature GLER COPI formation Arf1p Gea1p Gea2p Rer1p Erd2p Cop1p Sec26p Sec27p Sec21p Ret2p Sec28p Ret3p
   2 H2O [cytoplasm] + 2 GTP [cytoplasm] + YAL023C_M8_GNG_G4_mature [Golgi] -> 2 H+ [cytoplasm] + 2 phosphate [cytoplasm] + 2 GDP [cytoplasm] + YAL023C_M8_GNG_G4_mature_COPI_G1 [cytoplasm]

3261. YAL023C M8 GNG G4 mature GLER COPI uncoating and fission Rer1p Ret2p Cop1p Sec27p Sec21p Bet1p
   YAL023C_M8_GNG_G4_mature_COPI_G1 [cytoplasm] -> YAL023C_mature [endoplasmic reticulum]

3262. YAL023C_M8_GNG_G4_mature_GLER3_final demand
   YAL023C_mature [endoplasmic reticulum] -> YAL023C_folding [endoplasmic reticulum membrane]

3263. r_0362_1_complex_formation
   YAL023C_folding [endoplasmic reticulum membrane] + YDL095W_folding [endoplasmic reticulum membrane] -> r_0362_1_complex [cytoplasm]

3264. YAL026C_Post_translation_PSTA_sec_BIP_NEFS_complex
   34 H2O [cytoplasm] + 34 ATP [cytoplasm] + YAL026C_translocate_3 [cytoplasm] -> 34 H+ [cytoplasm] + 34 phosphate [cytoplasm] + 34 ADP [cytoplasm] + YAL026C [endoplasmic reticulum]

3265. YAL026C_Survaliancecplx formation of misfoled protein_Yos9p_Hrd1p_Hrd3p
   8 Ubiquitin_for_Transfer [cytoplasm] + YAL026C_misf_G5 [endoplasmic reticulum] -> 8 Ubiquitin [cytoplasm] + YAL026C_misf_G6 [cytoplasm]

3266. YAL026C_COPII_common_ERGLA_Sec12p_Sar1p_Sec23p_Sec24p_Erv29p COPII formation
   YAL026C_COP_coated [endoplasmic reticulum] -> YAL026C_COP_coated [cytoplasm]

3267. YAL026C_COPII_common_ERGLA_Ypt1p_Uso1p_bug1p_Bet3p_Bet5p_Trs20p_Trs23p_Trs31p_Trs33p COPII fusion
   H2O [cytoplasm] + GTP [cytoplasm] + YAL026C_COP_coated [cytoplasm] -> H+ [cytoplasm] + phosphate [cytoplasm] + GDP [cytoplasm] + YAL026C [Golgi]

3268. Importing YAL039C into m
   YAL039C_peptide [cytoplasm] -> YAL039C_peptide [mitochondrion]

3269. export YAL039C subunit from m
   YAL039C_subunit [mitochondrion] -> YAL039C_subunit [cytoplasm]

3270. Importing YAL044C into m
   YAL044C_peptide [cytoplasm] -> YAL044C_peptide [mitochondrion]

3271. export YAL044C subunit from m
   YAL044C_subunit [mitochondrion] -> YAL044C_subunit [cytoplasm]

3272. YAL053W Signal peptidase
   H2O [cytoplasm] + YAL053W_translocate_3 [cytoplasm] -> YAL053W [endoplasmic reticulum] + YAL053W_sp [endoplasmic reticulum]

3273. YAL053W_export sp to cytosol
   YAL053W_sp [endoplasmic reticulum] -> YAL053W_sp [cytoplasm]

3274. YAL053W M9 ERADM sec Sbh1p Sss1p Ssh1p Cdc48p Ubx2p Ufd1p Npl4p complex
   8 Ubiquitin_for_Transfer [cytoplasm] + YAL053W_M9_misf_G5 [endoplasmic reticulum] -> 8 Ubiquitin [cytoplasm] + YAL053W_M9_misf_G6 [cytoplasm]

3275. YAL053W M9 ERAD sec Dsk2p Rad23p Png1p Uba1p complex
   YAL053W_M9_misf_G6 [cytoplasm] -> 10 N-acetyl-alpha-D-glucosamine 1-phosphate [cytoplasm] + 35 D-mannose [endoplasmic reticulum] + YAL053W_misfolding [cytoplasm]

3276. YAL053W_M8_COPII_common_ERGLA_Sec12p_Sar1p_Sec23p_Sec24p_Erv29p COPII formation
   YAL053W_M8_COP_coated [endoplasmic reticulum] -> YAL053W_M8_COP_coated [cytoplasm]

3277. YAL053W_M8_COPII_common_ERGLA_Ypt1p_Uso1p_bug1p_Bet3p_Bet5p_Trs20p_Trs23p_Trs31p_Trs33p COPII fusion
   H2O [cytoplasm] + GTP [cytoplasm] + YAL053W_M8_COP_coated [cytoplasm] -> H+ [cytoplasm] + phosphate [cytoplasm] + GDP [cytoplasm] + YAL053W_M8 [Golgi]

3278. YAL053W M8 GNG G4 mature GLER COPI formation Arf1p Gea1p Gea2p Rer1p Erd2p Cop1p Sec26p Sec27p Sec21p Ret2p Sec28p Ret3p
   2 H2O [cytoplasm] + 2 GTP [cytoplasm] + YAL053W_M8_GNG_G4_mature [Golgi] -> 2 H+ [cytoplasm] + 2 phosphate [cytoplasm] + 2 GDP [cytoplasm] + YAL053W_M8_GNG_G4_mature_COPI_G1 [cytoplasm]

3279. YAL053W M8 GNG G4 mature GLER COPI uncoating and fission Rer1p Ret2p Cop1p Sec27p Sec21p Bet1p
   YAL053W_M8_GNG_G4_mature_COPI_G1 [cytoplasm] -> YAL053W_mature [endoplasmic reticulum]

3280. YAL053W_M8_GNG_G4_mature_GLER3_final demand
   YAL053W_mature [endoplasmic reticulum] -> YAL053W_folding [endoplasmic reticulum membrane]

3281. r_4695_2_complex_formation
   YAL053W_folding [endoplasmic reticulum membrane] -> r_4695_2_complex [cytoplasm]

3282. Importing YAL062W into n
   YAL062W_peptide [cytoplasm] -> YAL062W_peptide [nucleus]

3283. export YAL062W subunit from n
   YAL062W_subunit [nucleus] -> YAL062W_subunit [cytoplasm]

3284. Importing YAR015W into n
   YAR015W_peptide [cytoplasm] -> YAR015W_peptide [nucleus]

3285. export YAR015W subunit from n
   YAR015W_subunit [nucleus] -> YAR015W_subunit [cytoplasm]

3286. Importing YAR035W into m
   YAR035W_peptide [cytoplasm] -> YAR035W_peptide [mitochondrion]

3287. export YAR035W subunit from m
   YAR035W_subunit [mitochondrion] -> YAR035W_subunit [cytoplasm]

3288. YAR071W Signal peptidase
   H2O [cytoplasm] + YAR071W_translocate_3 [cytoplasm] -> YAR071W [endoplasmic reticulum] + YAR071W_sp [endoplasmic reticulum]

3289. YAR071W_export sp to cytosol
   YAR071W_sp [endoplasmic reticulum] -> YAR071W_sp [cytoplasm]

3290. YAR071W_M9_Survaliancecplx formation of misfoled protein_Yos9p_Hrd1p_Hrd3p
   8 Ubiquitin_for_Transfer [cytoplasm] + YAR071W_M9_misf_G5 [endoplasmic reticulum] -> 8 Ubiquitin [cytoplasm] + YAR071W_M9_misf_G6 [cytoplasm]

3291. YAR071W M9 ERAD sec Dsk2p Rad23p Png1p Uba1p complex
   YAR071W_M9_misf_G6 [cytoplasm] -> 20 N-acetyl-alpha-D-glucosamine 1-phosphate [cytoplasm] + 70 D-mannose [endoplasmic reticulum] + YAR071W_misfolding [cytoplasm]

3292. YAR071W_M8_COPII_common_ERGLA_Sec12p_Sar1p_Sec23p_Sec24p_Erv29p COPII formation
   YAR071W_M8_COP_coated [endoplasmic reticulum] -> YAR071W_M8_COP_coated [cytoplasm]

3293. YAR071W_M8_COPII_common_ERGLA_Ypt1p_Uso1p_bug1p_Bet3p_Bet5p_Trs20p_Trs23p_Trs31p_Trs33p COPII fusion
   H2O [cytoplasm] + GTP [cytoplasm] + YAR071W_M8_COP_coated [cytoplasm] -> H+ [cytoplasm] + phosphate [cytoplasm] + GDP [cytoplasm] + YAR071W_M8 [Golgi]

3294. YAR071W M8 GNG G4 mature LDSV Arf1p Sec3p Sec5p Sec6p Sec8p Sec10p Sec15p Exo70p Exo84p Sec4p Chc1p Clc1p
   H2O [cytoplasm] + GTP [cytoplasm] + YAR071W_M8_GNG_G4_mature [Golgi] -> H+ [cytoplasm] + phosphate [cytoplasm] + GDP [cytoplasm] + YAR071W_folding [cell envelope]

3295. r_0116_2_complex_formation
   YAR071W_folding [cell envelope] -> r_0116_2_complex [cytoplasm]

3296. YBL011W_Post_translation_PSTA_sec_BIP_NEFS_complex
   19 H2O [cytoplasm] + 19 ATP [cytoplasm] + YBL011W_translocate_3 [cytoplasm] -> 19 H+ [cytoplasm] + 19 phosphate [cytoplasm] + 19 ADP [cytoplasm] + YBL011W [endoplasmic reticulum]

3297. YBL011W_ERADM_sec_Sbh1p_Sss1p_Ssh1p_Cdc48p_Ubx2p_Ufd1p_Npl4p_complex
   8 Ubiquitin_for_Transfer [cytoplasm] + YBL011W_misf_G5 [endoplasmic reticulum] -> 8 Ubiquitin [cytoplasm] + YBL011W_misf_G6 [cytoplasm]

3298. YBL011W_COPII_common_ERGLA_Sec12p_Sar1p_Sec23p_Sec24p_Erv29p COPII formation
   YBL011W_COP_coated [endoplasmic reticulum] -> YBL011W_COP_coated [cytoplasm]

3299. YBL011W_COPII_common_ERGLA_Ypt1p_Uso1p_bug1p_Bet3p_Bet5p_Trs20p_Trs23p_Trs31p_Trs33p COPII fusion
   H2O [cytoplasm] + GTP [cytoplasm] + YBL011W_COP_coated [cytoplasm] -> H+ [cytoplasm] + phosphate [cytoplasm] + GDP [cytoplasm] + YBL011W [Golgi]

3300. YBL011W mature GLER COPI formation Arf1p Gea1p Gea2p Rer1p Erd2p Cop1p Sec26p Sec27p Sec21p Ret2p Sec28p Ret3p
   2 H2O [cytoplasm] + 2 GTP [cytoplasm] + YBL011W_mature [Golgi] -> 2 H+ [cytoplasm] + 2 phosphate [cytoplasm] + 2 GDP [cytoplasm] + YBL011W_mature_COPI_G1 [cytoplasm]

3301. YBL011W mature GLER COPI uncoating and fission Rer1p Ret2p Cop1p Sec27p Sec21p Bet1p
   YBL011W_mature_COPI_G1 [cytoplasm] -> YBL011W_mature [endoplasmic reticulum]

3302. YBL011W_mature_GLER3_final demand
   YBL011W_mature [endoplasmic reticulum] -> YBL011W_folding [endoplasmic reticulum membrane]

3303. r_2308_1_complex_formation
   YBL011W_folding [endoplasmic reticulum membrane] -> r_2308_1_complex [cytoplasm]

3304. r_2309_1_complex_formation
   YBL011W_folding [endoplasmic reticulum membrane] -> r_2309_1_complex [cytoplasm]

3305. r_2312_1_complex_formation
   YBL011W_folding [endoplasmic reticulum membrane] -> r_2312_1_complex [cytoplasm]

3306. r_2313_1_complex_formation
   YBL011W_folding [endoplasmic reticulum membrane] -> r_2313_1_complex [cytoplasm]

3307. Importing YBL013W into m
   YBL013W_peptide [cytoplasm] -> YBL013W_peptide [mitochondrion]

3308. export YBL013W subunit from m
   YBL013W_subunit [mitochondrion] -> YBL013W_subunit [cytoplasm]

3309. YBL020W Signal peptidase
   H2O [cytoplasm] + YBL020W_translocate_3 [cytoplasm] -> YBL020W [endoplasmic reticulum] + YBL020W_sp [endoplasmic reticulum]

3310. YBL020W_export sp to cytosol
   YBL020W_sp [endoplasmic reticulum] -> YBL020W_sp [cytoplasm]

3311. YBL020W_ERADM_sec_Sbh1p_Sss1p_Ssh1p_Cdc48p_Ubx2p_Ufd1p_Npl4p_complex
   8 Ubiquitin_for_Transfer [cytoplasm] + YBL020W_misf_G5 [endoplasmic reticulum] -> 8 Ubiquitin [cytoplasm] + YBL020W_misf_G6 [cytoplasm]

3312. YBL020W_COPII_common_ERGLA_Sec12p_Sar1p_Sec23p_Sec24p_Erv29p COPII formation
   YBL020W_COP_coated [endoplasmic reticulum] -> YBL020W_COP_coated [cytoplasm]

3313. YBL020W_COPII_common_ERGLA_Ypt1p_Uso1p_bug1p_Bet3p_Bet5p_Trs20p_Trs23p_Trs31p_Trs33p COPII fusion
   H2O [cytoplasm] + GTP [cytoplasm] + YBL020W_COP_coated [cytoplasm] -> H+ [cytoplasm] + phosphate [cytoplasm] + GDP [cytoplasm] + YBL020W [Golgi]

3314. YBL020W mature GLER COPI formation Arf1p Gea1p Gea2p Rer1p Erd2p Cop1p Sec26p Sec27p Sec21p Ret2p Sec28p Ret3p
   2 H2O [cytoplasm] + 2 GTP [cytoplasm] + YBL020W_mature [Golgi] -> 2 H+ [cytoplasm] + 2 phosphate [cytoplasm] + 2 GDP [cytoplasm] + YBL020W_mature_COPI_G1 [cytoplasm]

3315. YBL020W mature GLER COPI uncoating and fission Rer1p Ret2p Cop1p Sec27p Sec21p Bet1p
   YBL020W_mature_COPI_G1 [cytoplasm] -> YBL020W_mature [endoplasmic reticulum]

3316. YBL020W_mature_GLER3_final demand
   YBL020W_mature [endoplasmic reticulum] -> YBL020W_folding [endoplasmic reticulum membrane]

3317. r_4680_fwd_complex_formation
   YBL020W_folding [endoplasmic reticulum membrane] -> r_4680_fwd_complex [cytoplasm]

3318. r_4680_rvs_complex_formation
   YBL020W_folding [endoplasmic reticulum membrane] -> r_4680_rvs_complex [cytoplasm]

3319. r_4681_complex_formation
   YBL020W_folding [endoplasmic reticulum membrane] -> r_4681_complex [cytoplasm]

3320. Importing YBL030C into m
   YBL030C_peptide [cytoplasm] -> YBL030C_peptide [mitochondrion]

3321. export YBL030C subunit from m
   YBL030C_subunit [mitochondrion] -> YBL030C_subunit [cytoplasm]

3322. Importing YBL033C into n
   YBL033C_peptide [cytoplasm] -> YBL033C_peptide [nucleus]

3323. export YBL033C subunit from n
   YBL033C_subunit [nucleus] -> YBL033C_subunit [cytoplasm]

3324. Importing YBL039C into v
   YBL039C_peptide [cytoplasm] -> YBL039C_peptide [vacuole]

3325. export YBL039C subunit from v
   YBL039C_subunit [vacuole] -> YBL039C_subunit [cytoplasm]

3326. YBL042C_Post_translation_PSTA_sec_BIP_NEFS_complex
   16 H2O [cytoplasm] + 16 ATP [cytoplasm] + YBL042C_translocate_3 [cytoplasm] -> 16 H+ [cytoplasm] + 16 phosphate [cytoplasm] + 16 ADP [cytoplasm] + YBL042C [endoplasmic reticulum]

3327. YBL042C_Survaliancecplx formation of misfoled protein_Yos9p_Hrd1p_Hrd3p
   8 Ubiquitin_for_Transfer [cytoplasm] + YBL042C_misf_G5 [endoplasmic reticulum] -> 8 Ubiquitin [cytoplasm] + YBL042C_misf_G6 [cytoplasm]

3328. YBL042C_COPII_common_ERGLA_Sec12p_Sar1p_Sec23p_Sec24p_Erv29p COPII formation
   YBL042C_COP_coated [endoplasmic reticulum] -> YBL042C_COP_coated [cytoplasm]

3329. YBL042C_COPII_common_ERGLA_Ypt1p_Uso1p_bug1p_Bet3p_Bet5p_Trs20p_Trs23p_Trs31p_Trs33p COPII fusion
   H2O [cytoplasm] + GTP [cytoplasm] + YBL042C_COP_coated [cytoplasm] -> H+ [cytoplasm] + phosphate [cytoplasm] + GDP [cytoplasm] + YBL042C [Golgi]

3330. YBL042C mature LDSV Arf1p Sec3p Sec5p Sec6p Sec8p Sec10p Sec15p Exo70p Exo84p Sec4p Chc1p Clc1p
   H2O [cytoplasm] + GTP [cytoplasm] + YBL042C_mature [Golgi] -> H+ [cytoplasm] + phosphate [cytoplasm] + GDP [cytoplasm] + YBL042C_folding [cell envelope]

3331. r_1274_complex_formation
   YBL042C_folding [cell envelope] -> r_1274_complex [cytoplasm]

3332. r_1735_complex_formation
   YBL042C_folding [cell envelope] -> r_1735_complex [cytoplasm]

3333. Importing YBL045C into m
   YBL045C_peptide [cytoplasm] -> YBL045C_peptide [mitochondrion]

3334. export YBL045C subunit from m
   YBL045C_subunit [mitochondrion] -> YBL045C_subunit [cytoplasm]

3335. Importing YBL064C into m
   YBL064C_peptide [cytoplasm] -> YBL064C_peptide [mitochondrion]

3336. export YBL064C subunit from m
   YBL064C_subunit [mitochondrion] -> YBL064C_subunit [cytoplasm]

3337. Importing YBL080C into m
   YBL080C_peptide [cytoplasm] -> YBL080C_peptide [mitochondrion]

3338. export YBL080C subunit from m
   YBL080C_subunit [mitochondrion] -> YBL080C_subunit [cytoplasm]

3339. YBL082C_Post_translation_PSTA_sec_BIP_NEFS_complex
   11 H2O [cytoplasm] + 11 ATP [cytoplasm] + YBL082C_translocate_3 [cytoplasm] -> 11 H+ [cytoplasm] + 11 phosphate [cytoplasm] + 11 ADP [cytoplasm] + YBL082C [endoplasmic reticulum]

3340. YBL082C_ERADM_sec_Sbh1p_Sss1p_Ssh1p_Cdc48p_Ubx2p_Ufd1p_Npl4p_complex
   8 Ubiquitin_for_Transfer [cytoplasm] + YBL082C_misf_G5 [endoplasmic reticulum] -> 8 Ubiquitin [cytoplasm] + YBL082C_misf_G6 [cytoplasm]

3341. YBL082C_COPII_common_ERGLA_Sec12p_Sar1p_Sec23p_Sec24p_Erv29p COPII formation
   YBL082C_COP_coated [endoplasmic reticulum] -> YBL082C_COP_coated [cytoplasm]

3342. YBL082C_COPII_common_ERGLA_Ypt1p_Uso1p_bug1p_Bet3p_Bet5p_Trs20p_Trs23p_Trs31p_Trs33p COPII fusion
   H2O [cytoplasm] + GTP [cytoplasm] + YBL082C_COP_coated [cytoplasm] -> H+ [cytoplasm] + phosphate [cytoplasm] + GDP [cytoplasm] + YBL082C [Golgi]

3343. YBL082C mature GLER COPI formation Arf1p Gea1p Gea2p Rer1p Erd2p Cop1p Sec26p Sec27p Sec21p Ret2p Sec28p Ret3p
   2 H2O [cytoplasm] + 2 GTP [cytoplasm] + YBL082C_mature [Golgi] -> 2 H+ [cytoplasm] + 2 phosphate [cytoplasm] + 2 GDP [cytoplasm] + YBL082C_mature_COPI_G1 [cytoplasm]

3344. YBL082C mature GLER COPI uncoating and fission Rer1p Ret2p Cop1p Sec27p Sec21p Bet1p
   YBL082C_mature_COPI_G1 [cytoplasm] -> YBL082C_mature [endoplasmic reticulum]

3345. YBL082C_mature_GLER3_final demand
   YBL082C_mature [endoplasmic reticulum] -> YBL082C_folding [endoplasmic reticulum membrane]

3346. r_4682_fwd_complex_formation
   YBL082C_folding [endoplasmic reticulum membrane] -> r_4682_fwd_complex [cytoplasm]

3347. r_4682_rvs_complex_formation
   YBL082C_folding [endoplasmic reticulum membrane] -> r_4682_rvs_complex [cytoplasm]

3348. YBL091C_Post_translation_PSTA_sec_BIP_NEFS_complex
   11 H2O [cytoplasm] + 11 ATP [cytoplasm] + YBL091C_translocate_3 [cytoplasm] -> 11 H+ [cytoplasm] + 11 phosphate [cytoplasm] + 11 ADP [cytoplasm] + YBL091C [endoplasmic reticulum]

3349. YBL091C_Survaliancecplx formation of misfoled protein_Yos9p_Hrd1p_Hrd3p
   8 Ubiquitin_for_Transfer [cytoplasm] + YBL091C_misf_G5 [endoplasmic reticulum] -> 8 Ubiquitin [cytoplasm] + YBL091C_misf_G6 [cytoplasm]

3350. YBL091C_COPII_common_ERGLA_Sec12p_Sar1p_Sec23p_Sec24p_Erv29p COPII formation
   YBL091C_COP_coated [endoplasmic reticulum] -> YBL091C_COP_coated [cytoplasm]

3351. YBL091C_COPII_common_ERGLA_Ypt1p_Uso1p_bug1p_Bet3p_Bet5p_Trs20p_Trs23p_Trs31p_Trs33p COPII fusion
   H2O [cytoplasm] + GTP [cytoplasm] + YBL091C_COP_coated [cytoplasm] -> H+ [cytoplasm] + phosphate [cytoplasm] + GDP [cytoplasm] + YBL091C [Golgi]

3352. YBL091C mature CPYI Gga1p Gga2p Arf1p Apl4p Apl2p Apm1p Aps1p Chc1p Clc1p Pep12p Vps45p Vps5p Swa2p
   4 H2O [cytoplasm] + 4 GTP [cytoplasm] + YBL091C_mature [Golgi] -> 4 H+ [cytoplasm] + 4 phosphate [cytoplasm] + 4 GDP [cytoplasm] + YBL091C_mature_CPY_G1 [vacuole]

3353. YBL091C mature CPYII Vps4p Vps27p Apl6p Aps3p Apm3p Apl5p Vam3p
   H2O [cytoplasm] + ATP [cytoplasm] + YBL091C_mature_CPY_G1 [vacuole] -> H+ [cytoplasm] + phosphate [cytoplasm] + ADP [cytoplasm] + YBL091C_folding [vacuole]

3354. r_4156_1_fwd_complex_formation
   YBL091C_folding [vacuole] -> r_4156_1_fwd_complex [cytoplasm]

3355. r_4156_1_rvs_complex_formation
   YBL091C_folding [vacuole] -> r_4156_1_rvs_complex [cytoplasm]

3356. Importing YBL098W into m
   YBL098W_peptide [cytoplasm] -> YBL098W_peptide [mitochondrion]

3357. export YBL098W subunit from m
   YBL098W_subunit [mitochondrion] -> YBL098W_subunit [cytoplasm]

3358. Importing YBL099W into m
   YBL099W_peptide [cytoplasm] -> YBL099W_peptide [mitochondrion]

3359. export YBL099W subunit from m
   YBL099W_subunit [mitochondrion] -> YBL099W_subunit [cytoplasm]

3360. YBR002C_Post_translation_PSTA_sec_BIP_NEFS_complex
   7 H2O [cytoplasm] + 7 ATP [cytoplasm] + YBR002C_translocate_3 [cytoplasm] -> 7 H+ [cytoplasm] + 7 phosphate [cytoplasm] + 7 ADP [cytoplasm] + YBR002C [endoplasmic reticulum]

3361. YBR002C_Survaliancecplx formation of misfoled protein_Yos9p_Hrd1p_Hrd3p
   8 Ubiquitin_for_Transfer [cytoplasm] + YBR002C_misf_G5 [endoplasmic reticulum] -> 8 Ubiquitin [cytoplasm] + YBR002C_misf_G6 [cytoplasm]

3362. YBR002C_COPII_common_ERGLA_Sec12p_Sar1p_Sec23p_Sec24p_Erv29p COPII formation
   YBR002C_COP_coated [endoplasmic reticulum] -> YBR002C_COP_coated [cytoplasm]

3363. YBR002C_COPII_common_ERGLA_Ypt1p_Uso1p_bug1p_Bet3p_Bet5p_Trs20p_Trs23p_Trs31p_Trs33p COPII fusion
   H2O [cytoplasm] + GTP [cytoplasm] + YBR002C_COP_coated [cytoplasm] -> H+ [cytoplasm] + phosphate [cytoplasm] + GDP [cytoplasm] + YBR002C [Golgi]

3364. YBR002C mature GLER COPI formation Arf1p Gea1p Gea2p Rer1p Erd2p Cop1p Sec26p Sec27p Sec21p Ret2p Sec28p Ret3p
   2 H2O [cytoplasm] + 2 GTP [cytoplasm] + YBR002C_mature [Golgi] -> 2 H+ [cytoplasm] + 2 phosphate [cytoplasm] + 2 GDP [cytoplasm] + YBR002C_mature_COPI_G1 [cytoplasm]

3365. YBR002C mature GLER COPI uncoating and fission Rer1p Ret2p Cop1p Sec27p Sec21p Bet1p
   YBR002C_mature_COPI_G1 [cytoplasm] -> YBR002C_mature [endoplasmic reticulum]

3366. YBR002C_mature_GLER3_final demand
   YBR002C_mature [endoplasmic reticulum] -> YBR002C_folding [endoplasmic reticulum membrane]

3367. r_0281_1_complex_formation
   YBR002C_folding [endoplasmic reticulum membrane] -> r_0281_1_complex [cytoplasm]

3368. r_0282_1_complex_formation
   YBR002C_folding [endoplasmic reticulum membrane] -> r_0282_1_complex [cytoplasm]

3369. r_0283_1_complex_formation
   YBR002C_folding [endoplasmic reticulum membrane] -> r_0283_1_complex [cytoplasm]

3370. r_0284_1_complex_formation
   YBR002C_folding [endoplasmic reticulum membrane] -> r_0284_1_complex [cytoplasm]

3371. r_0285_1_complex_formation
   YBR002C_folding [endoplasmic reticulum membrane] -> r_0285_1_complex [cytoplasm]

3372. r_0286_1_complex_formation
   YBR002C_folding [endoplasmic reticulum membrane] -> r_0286_1_complex [cytoplasm]

3373. r_0287_1_complex_formation
   YBR002C_folding [endoplasmic reticulum membrane] -> r_0287_1_complex [cytoplasm]

3374. r_0288_1_complex_formation
   YBR002C_folding [endoplasmic reticulum membrane] -> r_0288_1_complex [cytoplasm]

3375. r_0289_1_complex_formation
   YBR002C_folding [endoplasmic reticulum membrane] -> r_0289_1_complex [cytoplasm]

3376. r_0290_1_complex_formation
   YBR002C_folding [endoplasmic reticulum membrane] -> r_0290_1_complex [cytoplasm]

3377. r_0291_1_complex_formation
   YBR002C_folding [endoplasmic reticulum membrane] -> r_0291_1_complex [cytoplasm]

3378. r_0292_1_complex_formation
   YBR002C_folding [endoplasmic reticulum membrane] -> r_0292_1_complex [cytoplasm]

3379. r_0293_1_complex_formation
   YBR002C_folding [endoplasmic reticulum membrane] -> r_0293_1_complex [cytoplasm]

3380. r_0294_1_fwd_complex_formation
   YBR002C_folding [endoplasmic reticulum membrane] -> r_0294_1_fwd_complex [cytoplasm]

3381. r_0294_1_rvs_complex_formation
   YBR002C_folding [endoplasmic reticulum membrane] -> r_0294_1_rvs_complex [cytoplasm]

3382. r_0295_1_fwd_complex_formation
   YBR002C_folding [endoplasmic reticulum membrane] -> r_0295_1_fwd_complex [cytoplasm]

3383. r_0295_1_rvs_complex_formation
   YBR002C_folding [endoplasmic reticulum membrane] -> r_0295_1_rvs_complex [cytoplasm]

3384. r_0296_1_complex_formation
   YBR002C_folding [endoplasmic reticulum membrane] -> r_0296_1_complex [cytoplasm]

3385. r_0297_1_complex_formation
   YBR002C_folding [endoplasmic reticulum membrane] -> r_0297_1_complex [cytoplasm]

3386. r_0298_1_complex_formation
   YBR002C_folding [endoplasmic reticulum membrane] -> r_0298_1_complex [cytoplasm]

3387. r_0299_1_complex_formation
   YBR002C_folding [endoplasmic reticulum membrane] -> r_0299_1_complex [cytoplasm]

3388. r_4669_2_complex_formation
   YBR002C_folding [endoplasmic reticulum membrane] -> r_4669_2_complex [cytoplasm]

3389. Importing YBR003W into m
   YBR003W_peptide [cytoplasm] -> YBR003W_peptide [mitochondrion]

3390. export YBR003W subunit from m
   YBR003W_subunit [mitochondrion] -> YBR003W_subunit [cytoplasm]

3391. YBR004C Signal peptidase
   H2O [cytoplasm] + YBR004C_translocate_3 [cytoplasm] -> YBR004C [endoplasmic reticulum] + YBR004C_sp [endoplasmic reticulum]

3392. YBR004C_export sp to cytosol
   YBR004C_sp [endoplasmic reticulum] -> YBR004C_sp [cytoplasm]

3393. YBR004C_GPI_removes the acyl chain from the inositol_Bst1p
   YBR004C_GPI_G1 [endoplasmic reticulum] -> palmitate [endoplasmic reticulum membrane] + YBR004C_GPI_G2 [endoplasmic reticulum]

3394. YBR004C GPI G6 M9 ERADM sec Sbh1p Sss1p Ssh1p Cdc48p Ubx2p Ufd1p Npl4p complex
   8 Ubiquitin_for_Transfer [cytoplasm] + YBR004C_GPI_G6_M9_misf_G5 [endoplasmic reticulum] -> 8 Ubiquitin [cytoplasm] + YBR004C_GPI_G6_M9_misf_G6 [cytoplasm]

3395. YBR004C GPI G6 M9 ERAD sec Dsk2p Rad23p Png1p Uba1p complex
   YBR004C_GPI_G6_M9_misf_G6 [cytoplasm] -> 4 N-acetyl-alpha-D-glucosamine 1-phosphate [cytoplasm] + 14 D-mannose [endoplasmic reticulum] + YBR004C_misfolding [cytoplasm]

3396. YBR004C_GPI_G6_M8_COPII_GPI_ERGLB_Sec13p_Sec31p_Sec16p_Sed4p_Sec5p_Sec17p COPII formation
   YBR004C_GPI_G6_M8_GPI_G1_COP [endoplasmic reticulum] -> YBR004C_GPI_G6_M8_GPI_G2_COP [cytoplasm]

3397. YBR004C_GPI_G6_M8_COPII_GPI_ERGLB_Ypt1p_Uso1p_bug1p_Bet3p_Bet5p_Trs20p_Trs23p_Trs31p_Trs33p COPII fusion
   H2O [cytoplasm] + GTP [cytoplasm] + YBR004C_GPI_G6_M8_GPI_G2_COP [cytoplasm] -> H+ [cytoplasm] + phosphate [cytoplasm] + GDP [cytoplasm] + YBR004C_GPI_G6_M8 [Golgi]

3398. YBR004C GPI G6 M8 GNG G4 mature GLER COPI formation Arf1p Gea1p Gea2p Rer1p Erd2p Cop1p Sec26p Sec27p Sec21p Ret2p Sec28p Ret3p
   2 H2O [cytoplasm] + 2 GTP [cytoplasm] + YBR004C_GPI_G6_M8_GNG_G4_mature [Golgi] -> 2 H+ [cytoplasm] + 2 phosphate [cytoplasm] + 2 GDP [cytoplasm] + YBR004C_GPI_G6_M8_GNG_G4_mature_COPI_G1 [cytoplasm]

3399. YBR004C GPI G6 M8 GNG G4 mature GLER COPI uncoating and fission Rer1p Ret2p Cop1p Sec27p Sec21p Bet1p
   YBR004C_GPI_G6_M8_GNG_G4_mature_COPI_G1 [cytoplasm] -> YBR004C_mature [endoplasmic reticulum]

3400. YBR004C_GPI_G6_M8_GNG_G4_mature_GLER3_final demand
   YBR004C_mature [endoplasmic reticulum] -> YBR004C_folding [endoplasmic reticulum membrane]

3401. r_0521_fwd_complex_formation
   YBR004C_folding [endoplasmic reticulum membrane] -> r_0521_fwd_complex [cytoplasm]

3402. r_0521_rvs_complex_formation
   YBR004C_folding [endoplasmic reticulum membrane] -> r_0521_rvs_complex [cytoplasm]

3403. r_4706_complex_formation
   YBR004C_folding [endoplasmic reticulum membrane] -> r_4706_complex [cytoplasm]

3404. YBR021W_Post_translation_PSTA_sec_BIP_NEFS_complex
   16 H2O [cytoplasm] + 16 ATP [cytoplasm] + YBR021W_translocate_3 [cytoplasm] -> 16 H+ [cytoplasm] + 16 phosphate [cytoplasm] + 16 ADP [cytoplasm] + YBR021W [endoplasmic reticulum]

3405. YBR021W_Survaliancecplx formation of misfoled protein_Yos9p_Hrd1p_Hrd3p
   8 Ubiquitin_for_Transfer [cytoplasm] + YBR021W_misf_G5 [endoplasmic reticulum] -> 8 Ubiquitin [cytoplasm] + YBR021W_misf_G6 [cytoplasm]

3406. YBR021W_COPII_common_ERGLA_Sec12p_Sar1p_Sec23p_Sec24p_Erv29p COPII formation
   YBR021W_COP_coated [endoplasmic reticulum] -> YBR021W_COP_coated [cytoplasm]

3407. YBR021W_COPII_common_ERGLA_Ypt1p_Uso1p_bug1p_Bet3p_Bet5p_Trs20p_Trs23p_Trs31p_Trs33p COPII fusion
   H2O [cytoplasm] + GTP [cytoplasm] + YBR021W_COP_coated [cytoplasm] -> H+ [cytoplasm] + phosphate [cytoplasm] + GDP [cytoplasm] + YBR021W [Golgi]

3408. YBR021W mature LDSV Arf1p Sec3p Sec5p Sec6p Sec8p Sec10p Sec15p Exo70p Exo84p Sec4p Chc1p Clc1p
   H2O [cytoplasm] + GTP [cytoplasm] + YBR021W_mature [Golgi] -> H+ [cytoplasm] + phosphate [cytoplasm] + GDP [cytoplasm] + YBR021W_folding [cell envelope]

3409. r_1272_complex_formation
   YBR021W_folding [cell envelope] -> r_1272_complex [cytoplasm]

3410. YBR023C_Post_translation_PSTA_sec_BIP_NEFS_complex
   29 H2O [cytoplasm] + 29 ATP [cytoplasm] + YBR023C_translocate_3 [cytoplasm] -> 29 H+ [cytoplasm] + 29 phosphate [cytoplasm] + 29 ADP [cytoplasm] + YBR023C [endoplasmic reticulum]

3411. YBR023C_Survaliancecplx formation of misfoled protein_Yos9p_Hrd1p_Hrd3p
   8 Ubiquitin_for_Transfer [cytoplasm] + YBR023C_misf_G5 [endoplasmic reticulum] -> 8 Ubiquitin [cytoplasm] + YBR023C_misf_G6 [cytoplasm]

3412. YBR023C_COPII_common_ERGLA_Sec12p_Sar1p_Sec23p_Sec24p_Erv29p COPII formation
   YBR023C_COP_coated [endoplasmic reticulum] -> YBR023C_COP_coated [cytoplasm]

3413. YBR023C_COPII_common_ERGLA_Ypt1p_Uso1p_bug1p_Bet3p_Bet5p_Trs20p_Trs23p_Trs31p_Trs33p COPII fusion
   H2O [cytoplasm] + GTP [cytoplasm] + YBR023C_COP_coated [cytoplasm] -> H+ [cytoplasm] + phosphate [cytoplasm] + GDP [cytoplasm] + YBR023C [Golgi]

3414. YBR023C mature LDSV Arf1p Sec3p Sec5p Sec6p Sec8p Sec10p Sec15p Exo70p Exo84p Sec4p Chc1p Clc1p
   H2O [cytoplasm] + GTP [cytoplasm] + YBR023C_mature [Golgi] -> H+ [cytoplasm] + phosphate [cytoplasm] + GDP [cytoplasm] + YBR023C_folding [cell envelope]

3415. r_0272_1_complex_formation
   2 YBR023C_folding [cell envelope] -> r_0272_1_complex [cytoplasm]

3416. Importing YBR026C into m
   YBR026C_peptide [cytoplasm] -> YBR026C_peptide [mitochondrion]

3417. export YBR026C subunit from m
   YBR026C_subunit [mitochondrion] -> YBR026C_subunit [cytoplasm]

3418. YBR029C_Post_translation_PSTA_sec_BIP_NEFS_complex
   11 H2O [cytoplasm] + 11 ATP [cytoplasm] + YBR029C_translocate_3 [cytoplasm] -> 11 H+ [cytoplasm] + 11 phosphate [cytoplasm] + 11 ADP [cytoplasm] + YBR029C [endoplasmic reticulum]

3419. YBR029C_ERADM_sec_Sbh1p_Sss1p_Ssh1p_Cdc48p_Ubx2p_Ufd1p_Npl4p_complex
   8 Ubiquitin_for_Transfer [cytoplasm] + YBR029C_misf_G5 [endoplasmic reticulum] -> 8 Ubiquitin [cytoplasm] + YBR029C_misf_G6 [cytoplasm]

3420. YBR029C_COPII_common_ERGLA_Sec12p_Sar1p_Sec23p_Sec24p_Erv29p COPII formation
   YBR029C_COP_coated [endoplasmic reticulum] -> YBR029C_COP_coated [cytoplasm]

3421. YBR029C_COPII_common_ERGLA_Ypt1p_Uso1p_bug1p_Bet3p_Bet5p_Trs20p_Trs23p_Trs31p_Trs33p COPII fusion
   H2O [cytoplasm] + GTP [cytoplasm] + YBR029C_COP_coated [cytoplasm] -> H+ [cytoplasm] + phosphate [cytoplasm] + GDP [cytoplasm] + YBR029C [Golgi]

3422. YBR029C mature GLER COPI formation Arf1p Gea1p Gea2p Rer1p Erd2p Cop1p Sec26p Sec27p Sec21p Ret2p Sec28p Ret3p
   2 H2O [cytoplasm] + 2 GTP [cytoplasm] + YBR029C_mature [Golgi] -> 2 H+ [cytoplasm] + 2 phosphate [cytoplasm] + 2 GDP [cytoplasm] + YBR029C_mature_COPI_G1 [cytoplasm]

3423. YBR029C mature GLER COPI uncoating and fission Rer1p Ret2p Cop1p Sec27p Sec21p Bet1p
   YBR029C_mature_COPI_G1 [cytoplasm] -> YBR029C_mature [endoplasmic reticulum]

3424. Importing YBR034C into n
   YBR034C_peptide [cytoplasm] -> YBR034C_peptide [nucleus]

3425. export YBR034C subunit from n
   YBR034C_subunit [nucleus] -> YBR034C_subunit [cytoplasm]

3426. Importing YBR035C into m
   YBR035C_peptide [cytoplasm] -> YBR035C_peptide [mitochondrion]

3427. export YBR035C subunit from m
   YBR035C_subunit [mitochondrion] -> YBR035C_subunit [cytoplasm]

3428. YBR036C Signal peptidase
   H2O [cytoplasm] + YBR036C_translocate_3 [cytoplasm] -> YBR036C [endoplasmic reticulum] + YBR036C_sp [endoplasmic reticulum]

3429. YBR036C_export sp to cytosol
   YBR036C_sp [endoplasmic reticulum] -> YBR036C_sp [cytoplasm]

3430. YBR036C M9 ERADM sec Sbh1p Sss1p Ssh1p Cdc48p Ubx2p Ufd1p Npl4p complex
   8 Ubiquitin_for_Transfer [cytoplasm] + YBR036C_M9_misf_G5 [endoplasmic reticulum] -> 8 Ubiquitin [cytoplasm] + YBR036C_M9_misf_G6 [cytoplasm]

3431. YBR036C M9 ERAD sec Dsk2p Rad23p Png1p Uba1p complex
   YBR036C_M9_misf_G6 [cytoplasm] -> 4 N-acetyl-alpha-D-glucosamine 1-phosphate [cytoplasm] + 14 D-mannose [endoplasmic reticulum] + YBR036C_misfolding [cytoplasm]

3432. YBR036C_M8_COPII_common_ERGLA_Sec12p_Sar1p_Sec23p_Sec24p_Erv29p COPII formation
   YBR036C_M8_COP_coated [endoplasmic reticulum] -> YBR036C_M8_COP_coated [cytoplasm]

3433. YBR036C_M8_COPII_common_ERGLA_Ypt1p_Uso1p_bug1p_Bet3p_Bet5p_Trs20p_Trs23p_Trs31p_Trs33p COPII fusion
   H2O [cytoplasm] + GTP [cytoplasm] + YBR036C_M8_COP_coated [cytoplasm] -> H+ [cytoplasm] + phosphate [cytoplasm] + GDP [cytoplasm] + YBR036C_M8 [Golgi]

3434. YBR036C M8 GNG G4 mature GLER COPI formation Arf1p Gea1p Gea2p Rer1p Erd2p Cop1p Sec26p Sec27p Sec21p Ret2p Sec28p Ret3p
   2 H2O [cytoplasm] + 2 GTP [cytoplasm] + YBR036C_M8_GNG_G4_mature [Golgi] -> 2 H+ [cytoplasm] + 2 phosphate [cytoplasm] + 2 GDP [cytoplasm] + YBR036C_M8_GNG_G4_mature_COPI_G1 [cytoplasm]

3435. YBR036C M8 GNG G4 mature GLER COPI uncoating and fission Rer1p Ret2p Cop1p Sec27p Sec21p Bet1p
   YBR036C_M8_GNG_G4_mature_COPI_G1 [cytoplasm] -> YBR036C_mature [endoplasmic reticulum]

3436. YBR036C_M8_GNG_G4_mature_GLER3_final demand
   YBR036C_mature [endoplasmic reticulum] -> YBR036C_folding [endoplasmic reticulum membrane]

3437. r_0747_1_complex_formation
   YBR036C_folding [endoplasmic reticulum membrane] + YBR161W_folding [vacuolar membrane] -> r_0747_1_complex [cytoplasm]

3438. r_0747_2_complex_formation
   YBR036C_folding [endoplasmic reticulum membrane] + YPL057C_folding [Golgi membrane] -> r_0747_2_complex [cytoplasm]

3439. r_0748_1_complex_formation
   YBR036C_folding [endoplasmic reticulum membrane] + YBR161W_folding [vacuolar membrane] -> r_0748_1_complex [cytoplasm]

3440. r_0748_2_complex_formation
   YBR036C_folding [endoplasmic reticulum membrane] + YPL057C_folding [Golgi membrane] -> r_0748_2_complex [cytoplasm]

3441. r_0749_1_complex_formation
   YBR036C_folding [endoplasmic reticulum membrane] + YBR161W_folding [vacuolar membrane] -> r_0749_1_complex [cytoplasm]